Atribacterota (hariszaf/metabolic_toy_model): Pantothenate and CoA biosynthesis
Organism: an organism or community that the file does not name
10 reactions and 6 genes.
The model file names no subsystems; reactions are grouped by the subsystem or pathway that their identifiers have in BiGG, VMH, KEGG or MetaCyc, so a group may be only a fragment of its pathway.

reaction | equation | compartment | EC | gene rule | PMID
ATP:pantothenate 4'-phosphotransferase | ATP + PAN → ADP + H+ + 4-phosphopantothenate | cytosol | 2.7.1.33 | ENSB:z1COtO1oVspFDEo | -
(R)-4'-Phosphopantothenate:L-cysteine ligase | CTP + L-Cysteine + 4-phosphopantothenate → PPi + CMP + 2 H+ + (R)-4'-Phosphopantothenoyl-L-cysteine | cytosol | 6.3.2.5 | ENSB:OXyFMUA5EupXtBR | -
N-[(R)-4'-Phosphopantothenoyl]-L-cysteine carboxy-lyase | H+ + (R)-4'-Phosphopantothenoyl-L-cysteine → CO2 + Phosphopantetheine | cytosol | 4.1.1.36 | ENSB:OXyFMUA5EupXtBR | -
ATP:pantetheine-4'-phosphate adenylyltransferase | ATP + Phosphopantetheine → PPi + Dephospho-CoA | cytosol | 2.7.7.3 | ENSB:FoVhKQCnt8BG8hM | -
(R)-4'-Phosphopantothenate:L-cysteine ligase | ATP + L-Cysteine + 4-phosphopantothenate → PPi + AMP + 2 H+ + (R)-4'-Phosphopantothenoyl-L-cysteine | cytosol | 6.3.2.5, 6.3.2.51 | ENSB:OXyFMUA5EupXtBR | -
ATP:pantothenate 4'-phosphotransferase | ATP + N-Pantothenoylcysteine → ADP + H+ + (R)-4'-Phosphopantothenoyl-L-cysteine | cytosol | 2.7.1.33 | ENSB:z1COtO1oVspFDEo | -
(R)-Pantoate:NADP+ 2-oxidoreductase | NADP + Pantoate ⇌ NADPH + H+ + 2-Dehydropantoate | cytosol | 1.1.1.169 | ENSB:g1kbSo69gA6ocw- | -
ATP:pantothenate 4'-phosphotransferase | ATP + Pantetheine → ADP + H+ + Phosphopantetheine | cytosol | 2.7.1.33, 2.7.1.34 | ENSB:z1COtO1oVspFDEo | -
2,3-Dihydroxy-3-methylbutanoate:NADP+ oxidoreductase (isomerizing) | NADPH + H+ + ALCTT ⇌ NADP + 2,3-Dihydroxy-isovalerate | cytosol | 1.1.1.86 | ENSB:LgOCu_meksBVsHt | -
2,3-Dihydroxy-3-methylbutanoate hydro-lyase | 2,3-Dihydroxy-isovalerate → H2O + 3-Methyl-2-oxobutanoate | cytosol | 4.2.1.9 | ENSB:dP2DZIGraq6kN9c | -